# Biosynthesis of secondary metabolites - Fulvivirga ulvae (part 1 of 3)
KEGG pathway fua01110
Organism: Fulvivirga ulvae (Prokaryotes > Bacteria > Bacteroidota > Fulvivirga)
The steps and any description are KEGG's general ones. This genome's genes are matched to them by orthology.
Class: Pathway map

## Histidine biosynthesis, PRPP => histidine (module M00026, complete in this genome)
(1) 5-Phospho-alpha-D-ribose 1-diphosphate <=> 1-(5-Phospho-D-ribosyl)-ATP. 1-(5-Phospho-D-ribosyl)-ATP + Diphosphate <=> ATP + 5-Phospho-alpha-D-ribose 1-diphosphate (R01071, EC 2.4.2.17). Catalysed by ATP phosphoribosyltransferase: hisG (LVD17_18860).
(2) 1-(5-Phospho-D-ribosyl)-ATP <=> Phosphoribosyl-AMP. 1-(5-Phospho-D-ribosyl)-ATP + H2O <=> Phosphoribosyl-AMP + Diphosphate (R04035, EC 3.6.1.31). Catalysed by phosphoribosyl-AMP cyclohydrolase / phosphoribosyl-ATP pyrophosphohydrolase: hisIE (LVD17_18825).
(3) Phosphoribosyl-AMP <=> 5-(5-Phospho-D-ribosylaminoformimino)-1-(5-phosphoribosyl)-imidazole-4-carboxamide. Phosphoribosyl-AMP + H2O <=> 5-(5-Phospho-D-ribosylaminoformimino)-1-(5-phosphoribosyl)-imidazole-4-carboxamide (R04037, EC 3.5.4.19). Catalysed by phosphoribosyl-AMP cyclohydrolase / phosphoribosyl-ATP pyrophosphohydrolase: hisIE.
(4) 5-(5-Phospho-D-ribosylaminoformimino)-1-(5-phosphoribosyl)-imidazole-4-carboxamide <=> N-(5'-Phospho-D-1'-ribulosylformimino)-5-amino-1-(5''-phospho-D-ribosyl)-4-imidazolecarboxamide (R04640, EC 5.3.1.16). Catalysed by phosphoribosylformimino-5-aminoimidazole carboxamide ribotide isomerase: LVD17_08190, hisA (LVD17_18835).
(5) N-(5'-Phospho-D-1'-ribulosylformimino)-5-amino-1-(5''-phospho-D-ribosyl)-4-imidazolecarboxamide <=> D-erythro-1-(Imidazol-4-yl)glycerol 3-phosphate. N-(5'-Phospho-D-1'-ribulosylformimino)-5-amino-1-(5''-phospho-D-ribosyl)-4-imidazolecarboxamide + L-Glutamine <=> D-erythro-1-(Imidazol-4-yl)glycerol 3-phosphate + 1-(5'-Phosphoribosyl)-5-amino-4-imidazolecarboxamide + L-Glutamate (R04558, EC 4.3.2.10). Catalysed by imidazole glycerol-phosphate synthase subunit HisF: hisF (LVD17_18830); imidazole glycerol-phosphate synthase subunit HisH: hisH (LVD17_18840).
(6) D-erythro-1-(Imidazol-4-yl)glycerol 3-phosphate <=> 3-(Imidazol-4-yl)-2-oxopropyl phosphate. D-erythro-1-(Imidazol-4-yl)glycerol 3-phosphate <=> 3-(Imidazol-4-yl)-2-oxopropyl phosphate + H2O (R03457, EC 4.2.1.19). Catalysed by imidazoleglycerol-phosphate dehydratase / histidinol-phosphatase: hisB (LVD17_18845).
(7) 3-(Imidazol-4-yl)-2-oxopropyl phosphate <=> L-Histidinol phosphate. L-Histidinol phosphate + 2-Oxoglutarate <=> 3-(Imidazol-4-yl)-2-oxopropyl phosphate + L-Glutamate (R03243, EC 2.6.1.9). Catalysed by histidinol-phosphate aminotransferase: hisC (LVD17_18850).
(8) L-Histidinol phosphate <=> L-Histidinol. L-Histidinol phosphate + H2O <=> L-Histidinol + Orthophosphate (R03013, EC 3.1.3.15). Catalysed by imidazoleglycerol-phosphate dehydratase / histidinol-phosphatase: hisB; histidinol-phosphatase (PHP family): LVD17_14855.
(9) L-Histidinol <=> L-Histidinal. L-Histidinol + NAD+ <=> L-Histidinal + NADH + H+ (R03012, EC 1.1.1.23). Catalysed by histidinol dehydrogenase: hisD (LVD17_18855).
(10) L-Histidinal <=> L-Histidine. L-Histidinal + H2O + NAD+ <=> L-Histidine + NADH + H+ (R01163, EC 1.1.1.23). Catalysed by histidinol dehydrogenase: hisD.

## Heme biosynthesis, plants and bacteria, glutamate => heme (module M00121, complete in this genome)
(1) L-Glutamate <=> L-Glutamyl-tRNA(Glu). tRNA(Glu) + L-Glutamate + ATP <=> L-Glutamyl-tRNA(Glu) + Diphosphate + AMP (R05578, EC 6.1.1.17). Catalysed by glutamyl-tRNA synthetase: gltX (LVD17_11650).
(2) L-Glutamyl-tRNA(Glu) <=> (S)-4-Amino-5-oxopentanoate. L-Glutamyl-tRNA(Glu) + NADPH + H+ <=> (S)-4-Amino-5-oxopentanoate + tRNA(Glu) + NADP+ (R04109, EC 1.2.1.70). Catalysed by glutamyl-tRNA reductase: hemA (LVD17_14100), hemA (LVD17_17790).
(3) (S)-4-Amino-5-oxopentanoate <=> 5-Aminolevulinate. 5-Aminolevulinate <=> (S)-4-Amino-5-oxopentanoate (R02272, EC 5.4.3.8). Catalysed by glutamate-1-semialdehyde 2,1-aminomutase: hemL (LVD17_01050).
(4) 5-Aminolevulinate <=> Porphobilinogen. 2 5-Aminolevulinate <=> Porphobilinogen + 2 H2O (R00036, EC 4.2.1.24). Catalysed by porphobilinogen synthase: hemB (LVD17_06770).
(5) Porphobilinogen <=> Hydroxymethylbilane. 4 Porphobilinogen + H2O <=> Hydroxymethylbilane + 4 Ammonia (R00084, EC 2.5.1.61). Catalysed by hydroxymethylbilane synthase: hemC (LVD17_04660).
(6) Hydroxymethylbilane <=> Uroporphyrinogen III. Hydroxymethylbilane <=> Uroporphyrinogen III + H2O (R03165, EC 4.2.1.75). Catalysed by uroporphyrinogen-III synthase: LVD17_10420.
(7) Uroporphyrinogen III <=> Coproporphyrinogen III. Uroporphyrinogen III <=> Coproporphyrinogen III + 4 CO2 (R03197, EC 4.1.1.37). Catalysed by uroporphyrinogen decarboxylase: hemE (LVD17_11275).
(8) Coproporphyrinogen III <=> Protoporphyrinogen IX. Coproporphyrinogen III + Oxygen <=> Protoporphyrinogen IX + 2 CO2 + 2 H2O (R03220, EC 1.3.3.3). Catalysed by coproporphyrinogen III oxidase: hemF (LVD17_18930). Alternatively: Coproporphyrinogen III + 2 S-Adenosyl-L-methionine <=> Protoporphyrinogen IX + 2 CO2 + 2 L-Methionine + 2 5'-Deoxyadenosine (R06895, EC 1.3.98.3). Catalysed by oxygen-independent coproporphyrinogen III oxidase: hemN (LVD17_19500).
(9) Protoporphyrinogen IX => Protoporphyrin. Protoporphyrinogen IX + 3 Acceptor <=> Protoporphyrin + 3 Reduced acceptor (R12605, EC 1.3.99.-). Catalysed by protoporphyrinogen IX oxidase: LVD17_05595.
(10) Protoporphyrin <=> Heme. Protoporphyrin + Fe2+ <=> Heme + 2 H+ (R00310, EC 4.98.1.1). Catalysed by protoporphyrin/coproporphyrin ferrochelatase: hemH (LVD17_10555), hemH (LVD17_17795).

## C5 isoprenoid biosynthesis, non-mevalonate pathway (module M00096, complete in this genome)
(1) D-Glyceraldehyde 3-phosphate + Pyruvate <=> 1-Deoxy-D-xylulose 5-phosphate. Pyruvate + D-Glyceraldehyde 3-phosphate <=> 1-Deoxy-D-xylulose 5-phosphate + CO2 (R05636, EC 2.2.1.7). Catalysed by 1-deoxy-D-xylulose-5-phosphate synthase: dxs (LVD17_08460).
(2) 1-Deoxy-D-xylulose 5-phosphate <=> 2-C-Methyl-D-erythritol 4-phosphate. 2-C-Methyl-D-erythritol 4-phosphate + NADP+ <=> 1-Deoxy-D-xylulose 5-phosphate + NADPH + H+ (R05688, EC 1.1.1.267). Catalysed by 1-deoxy-D-xylulose-5-phosphate reductoisomerase: LVD17_02640.
(3) 2-C-Methyl-D-erythritol 4-phosphate <=> 4-(Cytidine 5'-diphospho)-2-C-methyl-D-erythritol. 2-C-Methyl-D-erythritol 4-phosphate + CTP <=> 4-(Cytidine 5'-diphospho)-2-C-methyl-D-erythritol + Diphosphate (R05633, EC 2.7.7.60). Catalysed by 2-C-methyl-D-erythritol 4-phosphate cytidylyltransferase: LVD17_02585.
(4) 4-(Cytidine 5'-diphospho)-2-C-methyl-D-erythritol <=> 2-Phospho-4-(cytidine 5'-diphospho)-2-C-methyl-D-erythritol. 4-(Cytidine 5'-diphospho)-2-C-methyl-D-erythritol + ATP <=> 2-Phospho-4-(cytidine 5'-diphospho)-2-C-methyl-D-erythritol + ADP (R05634, EC 2.7.1.148). Catalysed by 4-diphosphocytidyl-2-C-methyl-D-erythritol kinase: ispE (LVD17_17425).
(5) 2-Phospho-4-(cytidine 5'-diphospho)-2-C-methyl-D-erythritol <=> 2-C-Methyl-D-erythritol 2,4-cyclodiphosphate. 2-Phospho-4-(cytidine 5'-diphospho)-2-C-methyl-D-erythritol <=> 2-C-Methyl-D-erythritol 2,4-cyclodiphosphate + CMP (R05637, EC 4.6.1.12). Catalysed by 2-C-methyl-D-erythritol 2,4-cyclodiphosphate synthase: ispF (LVD17_06675).
(6) 2-C-Methyl-D-erythritol 2,4-cyclodiphosphate <=> 1-Hydroxy-2-methyl-2-butenyl 4-diphosphate. 2-C-Methyl-D-erythritol 2,4-cyclodiphosphate + 2 Reduced ferredoxin <=> 1-Hydroxy-2-methyl-2-butenyl 4-diphosphate + H2O + 2 Oxidized ferredoxin (R08689, EC 1.17.7.1). Catalysed by (E)-4-hydroxy-3-methylbut-2-enyl-diphosphate synthase: ispG (LVD17_27480). Alternatively: 1-Hydroxy-2-methyl-2-butenyl 4-diphosphate + H2O + Oxidized flavodoxin <=> 2-C-Methyl-D-erythritol 2,4-cyclodiphosphate + Reduced flavodoxin (R10859, EC 1.17.7.3). Catalysed by (E)-4-hydroxy-3-methylbut-2-enyl-diphosphate synthase: ispG.
(7) 1-Hydroxy-2-methyl-2-butenyl 4-diphosphate <=> Isopentenyl diphosphate. 1-Hydroxy-2-methyl-2-butenyl 4-diphosphate + 2 Reduced ferredoxin + 2 H+ <=> Isopentenyl diphosphate + 2 Oxidized ferredoxin + H2O (R05884, EC 1.17.7.4). Catalysed by 4-hydroxy-3-methylbut-2-en-1-yl diphosphate reductase: LVD17_08085.
(8) Isopentenyl diphosphate <=> Dimethylallyl diphosphate (R01123, EC 5.3.3.2). Catalysed by isopentenyl-diphosphate Delta-isomerase: idi (LVD17_00695).

## Lysine biosynthesis, DAP aminotransferase pathway, aspartate => lysine (module M00527, complete in this genome)
(1) L-Aspartate <=> 4-Phospho-L-aspartate. ATP + L-Aspartate <=> ADP + 4-Phospho-L-aspartate (R00480, EC 2.7.2.4). Catalysed by aspartate kinase: LVD17_03970, LVD17_06385; bifunctional aspartokinase / homoserine dehydrogenase 1: thrA (LVD17_11070).
(2) 4-Phospho-L-aspartate <=> L-Aspartate 4-semialdehyde. L-Aspartate 4-semialdehyde + Orthophosphate + NADP+ <=> 4-Phospho-L-aspartate + NADPH + H+ (R02291, EC 1.2.1.11). Catalysed by aspartate-semialdehyde dehydrogenase: LVD17_10005.
(3) L-Aspartate 4-semialdehyde <=> (2S,4S)-4-Hydroxy-2,3,4,5-tetrahydrodipicolinate. L-Aspartate 4-semialdehyde + Pyruvate <=> (2S,4S)-4-Hydroxy-2,3,4,5-tetrahydrodipicolinate + H2O (R10147, EC 4.3.3.7). Catalysed by 4-hydroxy-tetrahydrodipicolinate synthase: dapA (LVD17_21755).
(4) (2S,4S)-4-Hydroxy-2,3,4,5-tetrahydrodipicolinate <=> 2,3,4,5-Tetrahydrodipicolinate. 2,3,4,5-Tetrahydrodipicolinate + NAD+ + H2O <=> (2S,4S)-4-Hydroxy-2,3,4,5-tetrahydrodipicolinate + NADH + H+ (R04198, EC 1.17.1.8). Catalysed by 4-hydroxy-tetrahydrodipicolinate reductase: dapB (LVD17_18590). Alternatively: 2,3,4,5-Tetrahydrodipicolinate + NADP+ + H2O <=> (2S,4S)-4-Hydroxy-2,3,4,5-tetrahydrodipicolinate + NADPH + H+ (R04199, EC 1.17.1.8). Catalysed by 4-hydroxy-tetrahydrodipicolinate reductase: dapB.
(5) 2,3,4,5-Tetrahydrodipicolinate <=> LL-2,6-Diaminoheptanedioate. LL-2,6-Diaminoheptanedioate + 2-Oxoglutarate <=> 2,3,4,5-Tetrahydrodipicolinate + L-Glutamate + H2O (R07613, EC 2.6.1.83). Catalysed by LL-diaminopimelate aminotransferase: LVD17_01575.
(6) LL-2,6-Diaminoheptanedioate <=> meso-2,6-Diaminoheptanedioate (R02735, EC 5.1.1.7). Catalysed by diaminopimelate epimerase: dapF (LVD17_11800).
(7) meso-2,6-Diaminoheptanedioate <=> L-Lysine. meso-2,6-Diaminoheptanedioate <=> L-Lysine + CO2 (R00451, EC 4.1.1.20). Catalysed by diaminopimelate decarboxylase: lysA (LVD17_08200).

## Tryptophan biosynthesis, chorismate => tryptophan (module M00023, complete in this genome)
(1) Chorismate <=> Anthranilate. Chorismate + Ammonia <=> Anthranilate + Pyruvate + H2O (R00985, EC 4.1.3.27). Catalysed by anthranilate synthase component I: LVD17_18710; anthranilate synthase component II: LVD17_11455, LVD17_18715. Alternatively: Chorismate + L-Glutamine <=> Anthranilate + Pyruvate + L-Glutamate (R00986, EC 4.1.3.27). Catalysed by anthranilate synthase component I: LVD17_18710; anthranilate synthase component II: LVD17_11455, LVD17_18715.
(2) Anthranilate <=> N-(5-Phospho-D-ribosyl)anthranilate. N-(5-Phospho-D-ribosyl)anthranilate + Diphosphate <=> Anthranilate + 5-Phospho-alpha-D-ribose 1-diphosphate (R01073, EC 2.4.2.18). Catalysed by anthranilate phosphoribosyltransferase: trpD (LVD17_18720).
(3) N-(5-Phospho-D-ribosyl)anthranilate <=> 1-(2-Carboxyphenylamino)-1-deoxy-D-ribulose 5-phosphate (R03509, EC 5.3.1.24). Catalysed by phosphoribosylanthranilate isomerase: LVD17_18730, LVD17_23715.
(4) 1-(2-Carboxyphenylamino)-1-deoxy-D-ribulose 5-phosphate <=> Indoleglycerol phosphate. 1-(2-Carboxyphenylamino)-1-deoxy-D-ribulose 5-phosphate <=> Indoleglycerol phosphate + CO2 + H2O (R03508, EC 4.1.1.48). Catalysed by indole-3-glycerol phosphate synthase: trpC (LVD17_18725).
(5) Indoleglycerol phosphate <=> L-Tryptophan. L-Serine + Indoleglycerol phosphate <=> L-Tryptophan + D-Glyceraldehyde 3-phosphate + H2O (R02722, EC 4.2.1.20). Catalysed by tryptophan synthase alpha chain: trpA (LVD17_18740); tryptophan synthase beta chain: trpB (LVD17_18735).

## Glyoxylate cycle (module M00012, complete in this genome)
(1) Acetyl-CoA + Oxaloacetate <=> Citrate. Citrate + CoA <=> Acetyl-CoA + H2O + Oxaloacetate (R00351, EC 2.3.3.1). Catalysed by citrate synthase: LVD17_20005.
(2) Citrate <=> cis-Aconitate. Citrate <=> cis-Aconitate + H2O (R01325, EC 4.2.1.3). Catalysed by aconitate hydratase: LVD17_20365, LVD17_26060.
(3) cis-Aconitate <=> Isocitrate. Isocitrate <=> cis-Aconitate + H2O (R01900, EC 4.2.1.3). Catalysed by aconitate hydratase: LVD17_20365, LVD17_26060.
(4) Isocitrate <=> Glyoxylate. Isocitrate <=> Succinate + Glyoxylate (R00479, EC 4.1.3.1). Catalysed by isocitrate/methylisocitrate lyase: aceA (LVD17_11030).
(5) Acetyl-CoA + Glyoxylate <=> (S)-Malate. (S)-Malate + CoA <=> Acetyl-CoA + H2O + Glyoxylate (R00472, EC 2.3.3.9). Catalysed by malate synthase: aceB (LVD17_11035).
(6) (S)-Malate <=> Oxaloacetate. (S)-Malate + NAD+ <=> Oxaloacetate + NADH + H+ (R00342, EC 1.1.1.37). Catalysed by malate dehydrogenase: mdh (LVD17_13980).

## Threonine biosynthesis, aspartate => homoserine => threonine (module M00018, complete in this genome)
(1) L-Aspartate <=> 4-Phospho-L-aspartate. Reaction R00480 (LVD17_03970, LVD17_06385, thrA), as in step 1 of module M00527.
(2) 4-Phospho-L-aspartate <=> L-Aspartate 4-semialdehyde. Reaction R02291 (LVD17_10005), as in step 2 of module M00527.
(3) L-Aspartate 4-semialdehyde <=> L-Homoserine. L-Homoserine + NAD+ <=> L-Aspartate 4-semialdehyde + NADH + H+ (R01773, EC 1.1.1.3). Catalysed by homoserine dehydrogenase: LVD17_06540; bifunctional aspartokinase / homoserine dehydrogenase 1: thrA. Alternatively: L-Homoserine + NADP+ <=> L-Aspartate 4-semialdehyde + NADPH + H+ (R01775, EC 1.1.1.3). Catalysed by homoserine dehydrogenase: LVD17_06540; bifunctional aspartokinase / homoserine dehydrogenase 1: thrA.
(4) L-Homoserine <=> O-Phospho-L-homoserine. ATP + L-Homoserine <=> ADP + O-Phospho-L-homoserine (R01771, EC 2.7.1.39). Catalysed by homoserine kinase: LVD17_11065.
(5) O-Phospho-L-homoserine <=> L-Threonine. O-Phospho-L-homoserine + H2O <=> L-Threonine + Orthophosphate (R01466, EC 4.2.3.1). Catalysed by threonine synthase: LVD17_04365, thrC (LVD17_11060).

## Pantothenate biosynthesis, valine/L-aspartate => pantothenate (module M00119, complete in this genome)
(1) L-Valine <=> 3-Methyl-2-oxobutanoic acid. L-Valine + 2-Oxoglutarate <=> 3-Methyl-2-oxobutanoic acid + L-Glutamate (R01214, EC 2.6.1.42). Catalysed by branched-chain amino acid aminotransferase: LVD17_03465, LVD17_04125, LVD17_08610, LVD17_14065.
(2) 3-Methyl-2-oxobutanoic acid <=> 2-Dehydropantoate. 5,10-Methylenetetrahydrofolate + 3-Methyl-2-oxobutanoic acid + H2O <=> Tetrahydrofolate + 2-Dehydropantoate (R01226, EC 2.1.2.11). Catalysed by 3-methyl-2-oxobutanoate hydroxymethyltransferase: panB (LVD17_05960).
(3) 2-Dehydropantoate <=> (R)-Pantoate. (R)-Pantoate + NADP+ <=> 2-Dehydropantoate + NADPH + H+ (R02472, EC 1.1.1.169). Catalysed by 2-dehydropantoate 2-reductase: LVD17_27530.
(4) New starting compound: L-Aspartate <=> beta-Alanine. L-Aspartate <=> beta-Alanine + CO2 (R00489, EC 4.1.1.11). Catalysed by aspartate 1-decarboxylase: LVD17_11700.
(5) (R)-Pantoate + beta-Alanine <=> Pantothenate. ATP + (R)-Pantoate + beta-Alanine <=> AMP + Diphosphate + Pantothenate (R02473, EC 6.3.2.1). Catalysed by pantoate--beta-alanine ligase: panC (LVD17_11695).

## Leucine biosynthesis, 2-oxoisovalerate => 2-oxoisocaproate (module M00432, complete in this genome)
(1) 3-Methyl-2-oxobutanoic acid + Acetyl-CoA <=> alpha-Isopropylmalate. alpha-Isopropylmalate + CoA <=> Acetyl-CoA + 3-Methyl-2-oxobutanoic acid + H2O (R01213, EC 2.3.3.13). Catalysed by 2-isopropylmalate synthase: LVD17_03485.
(2) alpha-Isopropylmalate <=> (2R,3S)-3-Isopropylmalate. alpha-Isopropylmalate <=> 2-Isopropylmaleate + H2O (R03968, EC 4.2.1.33). Catalysed by 3-isopropylmalate/(R)-2-methylmalate dehydratase large subunit: leuC (LVD17_03480); 3-isopropylmalate/(R)-2-methylmalate dehydratase small subunit: leuD (LVD17_03475). Then: (2R,3S)-3-Isopropylmalate <=> 2-Isopropylmaleate + H2O (R04001, EC 4.2.1.33). Catalysed by 3-isopropylmalate/(R)-2-methylmalate dehydratase large subunit: leuC; 3-isopropylmalate/(R)-2-methylmalate dehydratase small subunit: leuD.
(3) (2R,3S)-3-Isopropylmalate => 4-Methyl-2-oxopentanoate. (2R,3S)-3-Isopropylmalate + NAD+ <=> (2S)-2-Isopropyl-3-oxosuccinate + NADH + H+ (R04426, EC 1.1.1.85). Catalysed by 3-isopropylmalate dehydrogenase: leuB (LVD17_03470). Then: 4-Methyl-2-oxopentanoate + CO2 <=> (2S)-2-Isopropyl-3-oxosuccinate (R01652). Non-enzymatic.

## dTDP-L-Rha biosynthesis, Glc-1P => dTDP-L-Rha (module M00793, complete in this genome)
(1) D-Glucose 1-phosphate <=> dTDP-glucose. dTTP + D-Glucose 1-phosphate <=> Diphosphate + dTDP-glucose (R02328, EC 2.7.7.24). Catalysed by glucose-1-phosphate thymidylyltransferase: LVD17_05705, rfbA (LVD17_10825).
(2) dTDP-glucose <=> dTDP-4-oxo-6-deoxy-D-glucose. dTDP-glucose <=> dTDP-4-oxo-6-deoxy-D-glucose + H2O (R06513, EC 4.2.1.46). Catalysed by dTDP-glucose 4,6-dehydratase: LVD17_07880, rfbB (LVD17_10820).
(3) dTDP-4-oxo-6-deoxy-D-glucose <=> dTDP-4-dehydro-beta-L-rhamnose (R06514, EC 5.1.3.13). Catalysed by dTDP-4-dehydrorhamnose 3,5-epimerase: rfbC (LVD17_14390).
(4) dTDP-4-dehydro-beta-L-rhamnose <=> dTDP-L-rhamnose. dTDP-L-rhamnose + NADP+ <=> dTDP-4-dehydro-beta-L-rhamnose + NADPH + H+ (R02777, EC 1.1.1.133). Catalysed by dTDP-4-dehydrorhamnose reductase: LVD17_04670.

## C10-C20 isoprenoid biosynthesis, bacteria (module M00364, complete in this genome)
(1) Dimethylallyl diphosphate + Isopentenyl diphosphate <=> Geranyl diphosphate. Dimethylallyl diphosphate + Isopentenyl diphosphate <=> Diphosphate + Geranyl diphosphate (R01658, EC 2.5.1.1). Catalysed by geranylgeranyl diphosphate synthase, type II: LVD17_08275.
(2) Geranyl diphosphate + Isopentenyl diphosphate <=> trans,trans-Farnesyl diphosphate. Geranyl diphosphate + Isopentenyl diphosphate <=> Diphosphate + trans,trans-Farnesyl diphosphate (R02003, EC 2.5.1.10). Catalysed by geranylgeranyl diphosphate synthase, type II: LVD17_08275.
(3) trans,trans-Farnesyl diphosphate + Isopentenyl diphosphate <=> Geranylgeranyl diphosphate. trans,trans-Farnesyl diphosphate + Isopentenyl diphosphate <=> Diphosphate + Geranylgeranyl diphosphate (R02061, EC 2.5.1.29). Catalysed by geranylgeranyl diphosphate synthase, type II: LVD17_08275.

## Valine/isoleucine biosynthesis, pyruvate => valine / 2-oxobutanoate => isoleucine (module M00019, partly present)
(1) Pyruvate <=> (S)-2-Acetolactate. (S)-2-Acetolactate + CO2 <=> 2 Pyruvate (R00226, EC 2.2.1.6). Catalysed by acetolactate synthase I/II/III large subunit: ilvB (LVD17_03455).
(2) (S)-2-Acetolactate <=> 3-Hydroxy-3-methyl-2-oxobutanoic acid (R05071, EC 1.1.1.86). Catalysed by ketol-acid reductoisomerase: ilvC (LVD17_03445).
(3) 3-Hydroxy-3-methyl-2-oxobutanoic acid <=> (R)-2,3-Dihydroxy-3-methylbutanoate. (R)-2,3-Dihydroxy-3-methylbutanoate + NADP+ <=> 3-Hydroxy-3-methyl-2-oxobutanoic acid + NADPH + H+ (R04440, EC 1.1.1.86). Catalysed by ketol-acid reductoisomerase: ilvC.
  Alternative to steps 2-3: (S)-2-Acetolactate => (R)-2,3-Dihydroxy-3-methylbutanoate. (R)-2,3-Dihydroxy-3-methylbutanoate + NADP+ <=> (S)-2-Acetolactate + NADPH + H+ (R04439, EC 1.1.1.86). Catalysed by ketol-acid reductoisomerase: ilvC.
(4) (R)-2,3-Dihydroxy-3-methylbutanoate <=> 3-Methyl-2-oxobutanoic acid. (R)-2,3-Dihydroxy-3-methylbutanoate <=> 3-Methyl-2-oxobutanoic acid + H2O (R04441, EC 4.2.1.9). Catalysed by dihydroxy-acid dehydratase: ilvD (LVD17_03460).
(5) 3-Methyl-2-oxobutanoic acid <=> L-Valine. Reaction R01214 (LVD17_03465, LVD17_04125, LVD17_08610, LVD17_14065), as in step 1 of module M00119.
(6) New starting compound: 2-Oxobutanoate <=> (S)-2-Aceto-2-hydroxybutanoate. Pyruvate + 2-Oxobutanoate <=> (S)-2-Aceto-2-hydroxybutanoate + CO2 (R08648, EC 2.2.1.6). Catalysed by acetolactate synthase I/II/III large subunit: ilvB.
(7) (S)-2-Aceto-2-hydroxybutanoate <=> (R)-3-Hydroxy-3-methyl-2-oxopentanoate (R05069, EC 1.1.1.86). Catalysed by ketol-acid reductoisomerase: ilvC.
(8) (R)-3-Hydroxy-3-methyl-2-oxopentanoate <=> (R)-2,3-Dihydroxy-3-methylpentanoate. (R)-2,3-Dihydroxy-3-methylpentanoate + NADP+ <=> (R)-3-Hydroxy-3-methyl-2-oxopentanoate + NADPH + H+ (R05068, EC 1.1.1.86). Catalysed by ketol-acid reductoisomerase: ilvC.
(9) (R)-2,3-Dihydroxy-3-methylpentanoate <=> (S)-3-Methyl-2-oxopentanoic acid. (R)-2,3-Dihydroxy-3-methylpentanoate <=> (S)-3-Methyl-2-oxopentanoic acid + H2O (R05070, EC 4.2.1.9). Catalysed by dihydroxy-acid dehydratase: ilvD.
(10) (S)-3-Methyl-2-oxopentanoic acid <=> L-Isoleucine. L-Isoleucine + 2-Oxoglutarate <=> (S)-3-Methyl-2-oxopentanoic acid + L-Glutamate (R02199, EC 2.6.1.42). Catalysed by branched-chain amino acid aminotransferase: LVD17_03465, LVD17_04125, LVD17_08610, LVD17_14065.

## Riboflavin biosynthesis, plants and bacteria, GTP => riboflavin/FMN/FAD (module M00125, partly present)
(1) GTP <=> 2,5-Diamino-6-(5-phospho-D-ribosylamino)pyrimidin-4(3H)-one. GTP + 4 H2O <=> Formate + 2,5-Diamino-6-(5-phospho-D-ribosylamino)pyrimidin-4(3H)-one + 2 Orthophosphate (R00425, EC 3.5.4.25). Catalysed by 3,4-dihydroxy 2-butanone 4-phosphate synthase / GTP cyclohydrolase II: LVD17_17700.
(2) 2,5-Diamino-6-(5-phospho-D-ribosylamino)pyrimidin-4(3H)-one <=> 5-Amino-6-(5'-phosphoribosylamino)uracil. 2,5-Diamino-6-(5-phospho-D-ribosylamino)pyrimidin-4(3H)-one + H2O <=> 5-Amino-6-(5'-phosphoribosylamino)uracil + Ammonia (R03459, EC 3.5.4.26). Catalysed by diaminohydroxyphosphoribosylaminopyrimidine deaminase / 5-amino-6-(5-phosphoribosylamino)uracil reductase: ribD (LVD17_10895).
(3) 5-Amino-6-(5'-phosphoribosylamino)uracil <=> 5-Amino-6-(5'-phospho-D-ribitylamino)uracil. 5-Amino-6-(5'-phospho-D-ribitylamino)uracil + NADP+ <=> 5-Amino-6-(5'-phosphoribosylamino)uracil + NADPH + H+ (R03458, EC 1.1.1.193). Catalysed by diaminohydroxyphosphoribosylaminopyrimidine deaminase / 5-amino-6-(5-phosphoribosylamino)uracil reductase: ribD.
(4) 5-Amino-6-(5'-phospho-D-ribitylamino)uracil <=> 5-Amino-6-(1-D-ribitylamino)uracil. Reaction R07280. No gene is listed for this step.
(5) New starting compound: D-Ribulose 5-phosphate <=> L-3,4-Dihydroxybutan-2-one 4-phosphate. D-Ribulose 5-phosphate <=> L-3,4-Dihydroxybutan-2-one 4-phosphate + Formate (R07281, EC 4.1.99.12). Catalysed by 3,4-dihydroxy 2-butanone 4-phosphate synthase / GTP cyclohydrolase II: LVD17_17700.
(6) 5-Amino-6-(1-D-ribitylamino)uracil + L-3,4-Dihydroxybutan-2-one 4-phosphate <=> 6,7-Dimethyl-8-(D-ribityl)lumazine. 5-Amino-6-(1-D-ribitylamino)uracil + L-3,4-Dihydroxybutan-2-one 4-phosphate <=> 6,7-Dimethyl-8-(D-ribityl)lumazine + 2 H2O + Orthophosphate (R04457, EC 2.5.1.78). Catalysed by 6,7-dimethyl-8-ribityllumazine synthase: ribH (LVD17_05935).
(7) 6,7-Dimethyl-8-(D-ribityl)lumazine <=> Riboflavin. 2 6,7-Dimethyl-8-(D-ribityl)lumazine <=> Riboflavin + 5-Amino-6-(1-D-ribitylamino)uracil (R00066, EC 2.5.1.9). Catalysed by riboflavin synthase: LVD17_18920.
(8) Riboflavin <=> FMN. ATP + Riboflavin <=> ADP + FMN (R00549, EC 2.7.1.26). Catalysed by riboflavin kinase / FMN adenylyltransferase: LVD17_19610.
(9) FMN <=> FAD. ATP + FMN <=> Diphosphate + FAD (R00161, EC 2.7.7.2). Catalysed by riboflavin kinase / FMN adenylyltransferase: LVD17_19610.

## Menaquinone biosynthesis, chorismate (+ polyprenyl-PP) => menaquinol (module M00116, partly present)
(1) Chorismate <=> Isochorismate (R01717, EC 5.4.4.2). Catalysed by isochorismate synthase: LVD17_19705.
(2) Isochorismate <=> 2-Succinyl-5-enolpyruvyl-6-hydroxy-3-cyclohexene-1-carboxylate. Isochorismate + 2-Oxoglutarate <=> 2-Succinyl-5-enolpyruvyl-6-hydroxy-3-cyclohexene-1-carboxylate + CO2 (R08165, EC 2.2.1.9). Catalysed by 2-succinyl-5-enolpyruvyl-6-hydroxy-3-cyclohexene-1-carboxylate synthase: menD (LVD17_19700).
(3) 2-Succinyl-5-enolpyruvyl-6-hydroxy-3-cyclohexene-1-carboxylate <=> (1R,6R)-6-Hydroxy-2-succinylcyclohexa-2,4-diene-1-carboxylate. Reaction R08166. No gene is listed for this step.
(4) (1R,6R)-6-Hydroxy-2-succinylcyclohexa-2,4-diene-1-carboxylate <=> 2-Succinylbenzoate. Reaction R04031. No gene is listed for this step.
(5) 2-Succinylbenzoate <=> 2-Succinylbenzoyl-CoA. ATP + 2-Succinylbenzoate + CoA <=> AMP + Diphosphate + 2-Succinylbenzoyl-CoA (R04030, EC 6.2.1.26). Catalysed by o-succinylbenzoate---CoA ligase: LVD17_19680.
(6) 2-Succinylbenzoyl-CoA <=> 1,4-Dihydroxy-2-naphthoyl-CoA. 2-Succinylbenzoyl-CoA <=> 1,4-Dihydroxy-2-naphthoyl-CoA + H2O (R07263, EC 4.1.3.36). Catalysed by naphthoate synthase: menB (LVD17_19695).
(7) 1,4-Dihydroxy-2-naphthoyl-CoA <=> 1,4-Dihydroxy-2-naphthoate. 1,4-Dihydroxy-2-naphthoyl-CoA + H2O <=> 1,4-Dihydroxy-2-naphthoate + CoA (R07262, EC 3.1.2.28). Catalysed by 1,4-dihydroxy-2-naphthoyl-CoA hydrolase: LVD17_19710.
(8) 1,4-Dihydroxy-2-naphthoate + all-trans-Polyprenyl diphosphate <=> Demethylmenaquinol. all-trans-Polyprenyl diphosphate + 1,4-Dihydroxy-2-naphthoate <=> Demethylmenaquinol + Diphosphate + CO2 (R10757, EC 2.5.1.74). Catalysed by 1,4-dihydroxy-2-naphthoate polyprenyltransferase: LVD17_16635.
(9) Demethylmenaquinol <=> Menaquinol. Demethylmenaquinol + S-Adenosyl-L-methionine <=> Menaquinol + S-Adenosyl-L-homocysteine (R09736, EC 2.1.1.163). Catalysed by demethylmenaquinone methyltransferase / 2-methoxy-6-polyprenyl-1,4-benzoquinol methylase: ubiE (LVD17_03940).

## Siroheme biosynthesis, glutamyl-tRNA => siroheme (module M00846, partly present)
(1) L-Glutamyl-tRNA(Glu) <=> (S)-4-Amino-5-oxopentanoate. Reaction R04109 (hemA), as in step 2 of module M00121.
(2) (S)-4-Amino-5-oxopentanoate <=> 5-Aminolevulinate. Reaction R02272 (hemL), as in step 3 of module M00121.
(3) 5-Aminolevulinate <=> Porphobilinogen. Reaction R00036 (hemB), as in step 4 of module M00121.
(4) Porphobilinogen <=> Hydroxymethylbilane. Reaction R00084 (hemC), as in step 5 of module M00121.
(5) Hydroxymethylbilane <=> Uroporphyrinogen III. Reaction R03165 (LVD17_10420), as in step 6 of module M00121.
